# Arginine biosynthesis - Janthinobacterium sp. LM6
KEGG pathway jal00220
Organism: Janthinobacterium sp. LM6 (Prokaryotes > Bacteria > Betaproteobacteria > Janthinobacterium)
Genes are placed on KEGG's reference pathway by orthology. The organism may not use every step.
Class: Metabolism > Amino acid metabolism

Arginine biosynthesis, ornithine => arginine (module M00844, complete in this genome):
Step 1: Carbamoyl phosphate + L-Ornithine => L-Citrulline. Carbamoyl phosphate + L-Ornithine <=> Orthophosphate + L-Citrulline (R01398, EC 2.1.3.3). Catalysed by ornithine carbamoyltransferase: BZG29_08595.
Step 2: L-Citrulline + L-Aspartate => N-(L-Arginino)succinate. ATP + L-Citrulline + L-Aspartate <=> AMP + Diphosphate + N-(L-Arginino)succinate (R01954, EC 6.3.4.5). Catalysed by argininosuccinate synthase: BZG29_08590.
Step 3: N-(L-Arginino)succinate => L-Arginine + Fumarate. N-(L-Arginino)succinate <=> Fumarate + L-Arginine (R01086, EC 4.3.2.1). Catalysed by argininosuccinate lyase: BZG29_25555.

Ornithine biosynthesis, glutamate => ornithine (module M00028, partly present):
Step 1: L-Glutamate => N-Acetyl-L-glutamate. Acetyl-CoA + L-Glutamate <=> CoA + N-Acetyl-L-glutamate (R00259, EC 2.3.1.1). Catalysed by glutamate N-acetyltransferase / amino-acid N-acetyltransferase: BZG29_05705; amino-acid N-acetyltransferase: BZG29_22480.
Step 2: N-Acetyl-L-glutamate => N-Acetyl-L-glutamate 5-phosphate. ATP + N-Acetyl-L-glutamate <=> ADP + N-Acetyl-L-glutamate 5-phosphate (R02649, EC 2.7.2.8). Catalysed by acetylglutamate kinase: BZG29_01770.
Step 3: N-Acetyl-L-glutamate 5-phosphate => N-Acetyl-L-glutamate 5-semialdehyde. N-Acetyl-L-glutamate 5-semialdehyde + Orthophosphate + NADP+ <=> N-Acetyl-L-glutamate 5-phosphate + NADPH + H+ (R03443, EC 1.2.1.38). Catalysed by N-acetyl-gamma-glutamyl-phosphate reductase: BZG29_04935.
Step 4: N-Acetyl-L-glutamate 5-semialdehyde => N-Acetylornithine. Reaction R02283. No gene is listed for this step.
Step 5: N-Acetylornithine <=> L-Ornithine. N-Acetylornithine + L-Glutamate <=> L-Ornithine + N-Acetyl-L-glutamate (R02282, EC 2.3.1.35). Catalysed by glutamate N-acetyltransferase / amino-acid N-acetyltransferase: BZG29_05705.

Further reactions:
Ammonia => L-Glutamine. ATP + L-Glutamate + Ammonia <=> ADP + Orthophosphate + L-Glutamine (R00253, EC 6.3.1.2). Catalysed by glutamine synthetase: BZG29_26415.
L-Glutamate <=> Ammonia. L-Glutamate + NAD+ + H2O <=> 2-Oxoglutarate + Ammonia + NADH + H+ (R00243, EC 1.4.1.2, 1.4.1.3). Catalysed by glutamate dehydrogenase (NAD(P)+): BZG29_26610; glutamate dehydrogenase: BZG29_27200.
L-Glutamate <=> Ammonia. L-Glutamate + NADP+ + H2O <=> 2-Oxoglutarate + Ammonia + NADPH + H+ (R00248, EC 1.4.1.3, 1.4.1.4). Catalysed by glutamate dehydrogenase (NAD(P)+): BZG29_26610; glutamate dehydrogenase (NADP+): BZG29_04270.
Urea => Ammonia + HCO3-. Urea + 2 H2O <=> HCO3- + 2 Ammonia (R13420, EC 3.5.1.5). Catalysed by urease subunit alpha: BZG29_18925; urease subunit beta: BZG29_18930; urease subunit gamma: BZG29_18935.
2-Oxoglutarate => L-Glutamate. L-Alanine + 2-Oxoglutarate <=> Pyruvate + L-Glutamate (R00258, EC 2.6.1.2). Catalysed by alanine-synthesizing transaminase: BZG29_21745.

Modules complete in this genome:
Arginine biosynthesis, ornithine => arginine (M00844)
